# Phosphatidylcholine Biosynthesis PC(14:0/16:0) (SMP0080433, PW081449)

Organism: Bos taurus
Category: Metabolite Pathway / Metabolic
Propagated by homology from SMP0014219

## Summary
Phosphatidylcholines (PC) are a class of phospholipids that incorporate a phosphocholine headgroup into a diacylglycerol backbone. They are the most abundant phospholipid in eukaryotic cell membranes and has both structural and signalling roles. In eukaryotes, there exist two phosphatidylcholine biosynthesis pathways: the Kennedy pathway and the methylation pathway. The Kennedy pathway begins with the direct phosphorylation of free choline into phosphocholine followed by conversion into CDP-choline and subsequently phosphatidylcholine. It is the major synthesis route in animals. The methylation pathway involves the 3 successive methylations of phosphatidylethanolamine to form phosphatidylcholine. The first reaction of the Kennedy pathway involves the cytosol-localized enzyme choline/ethanolamine kinase catalyzing the conversion of choline into phosphocholine. Second, choline-phosphate cytidylyltransferase, localized to the endoplasmic reticulum membrane, catalyzes the conversion of phosphocholine to CDP-choline. Last, choline/ethanolaminephosphotransferase catalyzes phosphatidylcholine biosynthesis from CDP-choline. It requires either magnesium or manganese ions as cofactors. A parallel Kennedy pathway forms phosphatidylethanolamine from ethanolamine - the only difference being a different enzyme, ethanolamine-phosphate cytidylyltransferase, catalyzing the second step. Phosphatidylethanolamine is also synthesized from phosphatidylserine in the mitochondrial membrane by phosphatidylserine decarboxylase. Phosphatidylethanolamine funnels into the methylation pathway in which phosphatidylethanolamine N-methyltransferase (PEMT) then catalyzes three sequential N-methylation steps to convert phosphatidylethanolamine to phosphatidylcholine. PEMT uses S-adenosyl-L-methionine as a methyl donor.

## Steps
1. PS(14:0/16:0) => PE(14:0/16:0) + Carbon dioxide; enzyme: Phosphatidylserine decarboxylase proenzyme, mitochondrial (PISD)
2. Transport: PE(14:0/16:0) [Mitochondrial Inner Membrane] => PE(14:0/16:0) [Mitochondrial membrane]
3. Transport: PE(14:0/16:0) [Endoplasmic Reticulum Membrane] => PE(14:0/16:0) [Mitochondrial membrane]
4. PE(14:0/16:0) + S-Adenosylmethionine => S-Adenosylhomocysteine + PE-NMe(14:0/16:0); enzyme: Phosphatidylethanolamine N-methyltransferase (PEMT)
5. S-Adenosylmethionine + PE-NMe(14:0/16:0) => S-Adenosylhomocysteine + PE-NMe2(14:0/16:0); enzyme: Phosphatidylethanolamine N-methyltransferase (PEMT); EC 2.1.1.71
6. PE-NMe2(14:0/16:0) + S-Adenosylmethionine => S-Adenosylhomocysteine + PC(14:0/16:0); enzyme: Phosphatidylethanolamine N-methyltransferase (PEMT); EC 2.1.1.71
7. Transport: PC(14:0/16:0) [Endoplasmic Reticulum Membrane] => PC(14:0/16:0) [Mitochondrial membrane]
8. Ethanolamine + Adenosine triphosphate => Adenosine diphosphate + Hydrogen Ion + O-Phosphoethanolamine; enzyme: Choline kinase alpha (CHKA); EC 2.7.1.82
9. Cytidine triphosphate + O-Phosphoethanolamine => CDP-Ethanolamine + Pyrophosphate; enzyme: Ethanolamine-phosphate cytidylyltransferase (PCYT2); EC 2.7.7.14
10. CDP-Ethanolamine + DG(14:0/16:0/0:0) => Cytidine monophosphate + PE(14:0/16:0); enzyme: Ethanolaminephosphotransferase 1 (SELENOI)
11. Choline + Adenosine triphosphate => Adenosine diphosphate + Phosphorylcholine; enzyme: Choline kinase alpha (CHKA)
12. Cytidine triphosphate + Phosphorylcholine => CDP-Choline + Pyrophosphate; enzyme: Ethanolamine-phosphate cytidylyltransferase (PCYT2); EC 2.7.7.15
13. CDP-Choline + DG(14:0/16:0/0:0) => Cytidine monophosphate + Hydrogen Ion + PC(14:0/16:0); enzyme: Ethanolaminephosphotransferase 1 (SELENOI)

## Proteins
Phosphatidylethanolamine N-methyltransferase (PEMT, Q7YRH6); Phosphatidylserine decarboxylase proenzyme, mitochondrial (PISD, Q58DH2); Ethanolamine-phosphate cytidylyltransferase (PCYT2, Q5EA75); Choline kinase alpha (CHKA, F1MI39); Ethanolaminephosphotransferase 1 (SELENOI, Q17QM4)

## Metabolites
Adenosine diphosphate; Adenosine triphosphate; CDP-Choline; CDP-Ethanolamine; Carbon dioxide; Choline; Cytidine monophosphate; Cytidine triphosphate; DG(14:0/16:0/0:0); Ethanolamine; Hydrogen Ion; O-Phosphoethanolamine; PC(14:0/16:0); PE(14:0/16:0); PE-NMe(14:0/16:0); PE-NMe2(14:0/16:0); PS(14:0/16:0); Phosphorylcholine; Pyrophosphate; S-Adenosylhomocysteine; S-Adenosylmethionine

## References
PMID 16305752, PMID 19393038, PMID 6859873